Cardiolipin Biosynthesis CL(18:0/18:1(9Z)/18:2(9Z,12Z)/18:2(9Z,12Z)) (SMP0078383, PW079399)

Organism: Bos taurus
Category: Metabolic

Summary
Cardiolipin (CL) is an important component of the inner mitochondrial membrane where it constitutes about 20% of the total lipid composition. It is essential for the optimal function of numerous enzymes that are involved in mitochondrial energy metabolism. (Wikipedia) Cardiolipin biosynthesis occurs mainly in the mitochondria, but there also exists an alternative synthesis route for CDP-diacylglycerol that takes place in the endoplasmic reticulum. This second route may supplement this pathway. All membrane-localized enzymes are coloured dark green in the image. First, dihydroxyacetone phosphate (or glycerone phosphate) from glycolysis is used by the cytosolic enzyme glycerol-3-phosphate dehydrogenase [NAD(+)] to synthesize sn-glycerol 3-phosphate. Second, the mitochondrial outer membrane enzyme glycerol-3-phosphate acyltransferase esterifies an acyl-group to the sn-1 position of sn-glycerol 3-phosphate to form 1-acyl-sn-glycerol 3-phosphate (lysophosphatidic acid or LPA). Third, the enzyme 1-acyl-sn-glycerol-3-phosphate acyltransferase converts LPA into phosphatidic acid (PA or 1,2-diacyl-sn-glycerol 3-phosphate) by esterifying an acyl-group to the sn-2 position of the glycerol backbone. PA is then transferred to the inner mitochondrial membrane to continue cardiolipin synthesis. Fourth, magnesium-dependent phosphatidate cytidylyltransferase catalyzes the conversion of PA into CDP-diacylglycerol. Fifth, CDP-diacylglycerol--glycerol-3-phosphate 3-phosphatidyltransferase synthesizes phosphatidylglycerophosphate (PGP). Sixth, phosphatidylglycerophosphatase and protein-tyrosine phosphatase dephosphorylates PGP to form phosphatidylglycerol (PG). Last, cardiolipin synthase catalyzes the synthesis of cardiolipin by transferring a phosphatidyl group from a second CDP-diacylglycerol to PG. It requires a divalent metal cation cofactor.

Reactions
1. NADH + Dihydroxyacetone phosphate + Hydrogen Ion => NAD + Glycerol 3-phosphate; catalysed by Glycerol-3-phosphate dehydrogenase [NAD(+)], cytoplasmic (GPD1)
2. Stearoyl-CoA + Glycerol 3-phosphate => Coenzyme A + LPA(18:0/0:0); catalysed by Dihydroxyacetone phosphate acyltransferase (GNPAT)
3. LPA(18:0/0:0) + Oleoyl-CoA => Coenzyme A + PA(18:0/18:1(9Z)); catalysed by 1-acyl-sn-glycerol-3-phosphate acyltransferase delta (AGPAT4)
4. Transport: PA(18:0/18:1(9Z)) [Mitochondrial Outer Membrane] => PA(18:0/18:1(9Z)) [Mitochondrial Inner Membrane]
5. Cytidine triphosphate + PA(18:0/18:1(9Z)) => CDP-DG(18:0/18:1(9Z)) + Pyrophosphate; catalysed by Phosphatidate cytidylyltransferase 2 (CDS2); EC 2.7.7.41
6. CDP-DG(18:0/18:1(9Z)) + Glycerol 3-phosphate => Cytidine monophosphate + PGP(18:0/18:1(9Z)); catalysed by CDP-diacylglycerol--glycerol-3-phosphate 3-phosphatidyltransferase, mitochondrial (PGS1); EC 2.7.8.5
7. Water + PGP(18:0/18:1(9Z)) => PG(18:0/18:1(9Z)) + Phosphate; catalysed by Protein tyrosine phosphatase, mitochondrial 1 (PTPMT1)
8. PG(18:0/18:1(9Z)) + CDP-DG(18:2(9Z,12Z)/18:2(9Z,12Z)) => Cytidine monophosphate + CL(18:0/18:1(9Z)/18:2(9Z,12Z)/18:2(9Z,12Z)); catalysed by CRLS1 protein (CRLS1)

Linked pathways
Glycolysis via Dihydroxyacetone phosphate

Proteins
Glycerol-3-phosphate dehydrogenase [NAD(+)], cytoplasmic (GPD1, Q5EA88); Phosphatidate cytidylyltransferase 2 (CDS2, A0JNC1); Dihydroxyacetone phosphate acyltransferase (GNPAT, A4IF87); CDP-diacylglycerol--glycerol-3-phosphate 3-phosphatidyltransferase, mitochondrial (PGS1, Q2KJ28); CRLS1 protein (CRLS1, A5PJS7); Protein tyrosine phosphatase, mitochondrial 1 (PTPMT1, Q2NKZ7); 1-acyl-sn-glycerol-3-phosphate acyltransferase delta (AGPAT4, Q5E9R2)

Metabolites
CDP-DG(18:0/18:1(9Z)); CDP-DG(18:2(9Z,12Z)/18:2(9Z,12Z)); CL(18:0/18:1(9Z)/18:2(9Z,12Z)/18:2(9Z,12Z)); Coenzyme A; Cytidine monophosphate; Cytidine triphosphate; Dihydroxyacetone phosphate; Glycerol 3-phosphate; Hydrogen Ion; LPA(18:0/0:0); NAD; NADH; Oleoyl-CoA; PA(18:0/18:1(9Z)); PG(18:0/18:1(9Z)); PGP(18:0/18:1(9Z)); Phosphate; Pyrophosphate; Stearoyl-CoA; Water